One subsystem of model_r1 (LabFisUFV/lista-GEM), a genome-scale metabolic model of an organism or community that the file does not name: 249 reactions and 185 genes (part 2 of 2).

124. acetyl-CoA synthetase, EC 6.2.1.1
   acetate + ATP + CoA -> acetyl-CoA + AMP + diphosphate  (mitochondrion)
   Genes: ODQ74542.1
   Note: Included by getModelFromHomology

125. acetyl-CoA C-acetyltransferase, EC 2.3.1.9
   2 acetyl-CoA -> acetoacetyl-CoA + CoA  (mitochondrion)
   Genes: ODQ70042.1 or ODQ73140.1 or ODQ74452.1 or ODQ76795.1 or ODQ70042.1 or ODQ73140.1 or ODQ74452.1 or ODQ76795.1
   Note: Included by getModelFromHomology

126. hydroxymethylglutaryl CoA synthase, EC 2.3.3.10
   acetoacetyl-CoA + acetyl-CoA + H2O -> 3-hydroxy-3-methylglutaryl-CoA + CoA + H+  (mitochondrion)
   Genes: ODQ73086.1
   Note: Included by getModelFromHomology

127. citrate synthase, EC 2.3.3.1
   acetyl-CoA + H2O + oxaloacetate -> citrate + CoA + H+  (mitochondrion)
   Genes: ODQ74140.1 or ODQ76391.1 or ODQ74140.1 or ODQ76391.1
   Note: Included by getModelFromHomology

128. citrate to cis-aconitate(3-), EC 4.2.1.3
   citrate <-> cis-aconitate + H2O  (mitochondrion)
   Genes: ODQ71902.1 or ODQ72528.1 or ODQ71902.1 or ODQ72528.1
   Note: Included by getModelFromHomology

129. cis-aconitate(3-) to isocitrate, EC 4.2.1.3
   cis-aconitate + H2O <-> isocitrate  (mitochondrion)
   Genes: ODQ71902.1 or ODQ72528.1 or ODQ71902.1 or ODQ72528.1
   Note: Included by getModelFromHomology

130. isocitrate dehydrogenase (NAD+), EC 1.1.1.41
   isocitrate + NAD -> 2-oxoglutarate + CO2 + NADH  (mitochondrion)
   Genes: ODQ68909.1 or ODQ71761.1 or ODQ73490.1 or ODQ71761.1 or (ODQ73490.1 and ODQ68909.1) or ODQ71761.1 or ODQ73490.1 or ODQ71761.1 or ODQ73490.1
   Note: Included by getModelFromHomology

131. oxoglutarate dehydrogenase (lipoamide), EC 1.2.4.2, 1.8.1.4, 2.3.1.61
   2-oxoglutarate + H+ + lipoamide -> CO2 + S(8)-succinyldihydrolipoamide  (mitochondrion)
   Genes: ODQ72966.1 and ODQ76554.1 and ODQ74141.1
   Note: Included by getModelFromHomology

132. oxoglutarate dehydrogenase (dihydrolipoamide S-succinyltransferase), EC 1.2.4.2, 1.8.1.4, 2.3.1.61
   CoA + S(8)-succinyldihydrolipoamide -> dihydrolipoamide + succinyl-CoA  (mitochondrion)
   Genes: ODQ72966.1 and ODQ76554.1 and ODQ74141.1
   Note: Included by getModelFromHomology

133. succinate-CoA ligase (ADP-forming), EC 6.2.1.5
   ADP + phosphate + succinyl-CoA -> ATP + CoA + succinate  (mitochondrion)
   Genes: ODQ76583.1 and ODQ74215.1
   Note: Included by getModelFromHomology

134. valine transaminase, mitochondiral, EC 2.6.1.42
   2-oxoglutarate + L-valine <-> 3-methyl-2-oxobutanoate + L-glutamate  (mitochondrion)
   Genes: ODQ72828.1 or ODQ75243.1
   Note: Included by getModelFromHomology

135. ornithine transacetylase, EC 2.3.1.1, 2.3.1.35
   L-glutamate + N(2)-acetyl-L-ornithine -> N-acetyl-L-glutamate + ornithine  (mitochondrion)
   Genes: ODQ73102.1
   Note: Included by getModelFromHomology

136. homocitrate synthase, EC 2.3.3.14
   2-oxoglutarate + acetyl-CoA + H2O -> CoA + H+ + homocitrate  (mitochondrion)
   Genes: ODQ74531.1
   Note: Included by getModelFromHomology

137. 2-methylcitrate dehydratase, EC 4.2.1.36
   homocitrate <-> but-1-ene-1,2,4-tricarboxylic acid + H2O  (mitochondrion)
   Genes: ODQ72629.1
   Note: Included by getModelFromHomology

138. homoacontinate hydratase, EC 4.2.1.36
   but-1-ene-1,2,4-tricarboxylic acid + H2O <-> homoisocitrate  (mitochondrion)
   Genes: ODQ72629.1
   Note: Included by getModelFromHomology

139. homoisocitrate dehydrogenase, EC 1.1.1.87
   homoisocitrate + NAD -> 2-oxoadipic acid + CO2 + H+ + NADH  (mitochondrion)
   Genes: ODQ68909.1 or ODQ71778.1
   Note: Included by getModelFromHomology

140. isocitrate dehydrogenase, EC 1.1.1.42
   isocitrate + NADP(+) -> 2-oxoglutarate + CO2 + NADPH  (mitochondrion)
   Genes: ODQ71238.1
   Note: Included by getModelFromHomology

141. aldehyde dehydrogenase (indole-3-acetaldehyde, NADP), EC 1.2.1.5
   H2O + indol-3-ylacetaldehyde + NADP(+) -> 2 H+ + indole-3-acetate + NADPH  (mitochondrion)
   Genes: ODQ69191.1 or ODQ69510.1 or ODQ70419.1 or ODQ71777.1 or ODQ72007.1 or ODQ73381.1 or ODQ75322.1 or ODQ69191.1 or ODQ69510.1 or ODQ71777.1 or ODQ72007.1 or ODQ73381.1 or ODQ75322.1 or ODQ69191.1 or ODQ69510.1 or ODQ70419.1 or ODQ71777.1 or ODQ72007.1 or ODQ73381.1 or ODQ75322.1 or ODQ69191.1 or ODQ69510.1 or ODQ70419.1 or ODQ71777.1 or ODQ72007.1 or ODQ73381.1 or ODQ75322.1
   Note: Included by getModelFromHomology

142. 3',5'-bisphosphate nucleotidase, EC 3.1.3.7
   adenosine 3',5'-bismonophosphate + H2O -> AMP + phosphate  (cytoplasm)
   Genes: ODQ76681.1
   Note: Included by getModelFromHomology

143. acetolactate synthase, EC 2.2.1.6
   H+ + 2 pyruvate -> 2-acetyllactic acid + CO2  (mitochondrion)
   Genes: ODQ76162.1 or (ODQ72120.1 and ODQ76162.1)
   Note: Included by getModelFromHomology

144. acetohydroxy acid isomeroreductase, EC 1.1.1.86
   2-acetyllactic acid + H+ + NADPH -> (R)-2,3-dihydroxy-3-methylbutanoate + NADP(+)  (mitochondrion)
   Genes: ODQ74361.1
   Note: Included by getModelFromHomology

145. dihydroxy-acid dehydratase (2,3-dihydroxy-3-methylbutanoate), EC 4.2.1.9
   (R)-2,3-dihydroxy-3-methylbutanoate -> 3-methyl-2-oxobutanoate + H2O  (mitochondrion)
   Genes: ODQ69780.1
   Note: Included by getModelFromHomology

146. acetyl-CoA C-acyltransferase (palmitoyl-CoA), EC 2.3.1.16
   3-oxooctadecanoyl-CoA + CoA -> acetyl-CoA + palmitoyl-CoA  (peroxisome)
   Genes: ODQ70042.1 or ODQ76795.1
   Note: Included by getModelFromHomology

147. citrate synthase, peroxisomal, EC 2.3.3.16
   acetyl-CoA + H2O + oxaloacetate -> CoA + H+ + citrate  (peroxisome)
   Genes: ODQ74140.1 or ODQ76391.1 or ODQ74140.1 or ODQ76391.1
   Note: Included by getModelFromHomology

148. acetyl-CoA C-acyltransferase (tetracosanoyl-CoA), EC 2.3.1.16
   3-oxohexacosanoyl-CoA + CoA -> acetyl-CoA + tetracosanoyl-CoA  (peroxisome)
   Genes: ODQ70042.1 or ODQ76795.1
   Note: Included by getModelFromHomology

149. acetyl-CoA C-acyltransferase (myristoyl-CoA), EC 2.3.1.16
   3-oxopalmitoyl-CoA + CoA -> acetyl-CoA + myristoyl-CoA  (peroxisome)
   Genes: ODQ70042.1 or ODQ76795.1
   Note: Included by getModelFromHomology

150. acetyl-CoA C-acyltransferase (lauroyl-CoA), EC 2.3.1.16
   3-oxotetradecanoyl-CoA + CoA -> acetyl-CoA + lauroyl-CoA  (peroxisome)
   Genes: ODQ70042.1 or ODQ76795.1
   Note: Included by getModelFromHomology

151. acetyl-CoA C-acyltransferase (octanoyl-CoA), EC 2.3.1.16
   3-oxodecanoyl-CoA + CoA -> acetyl-CoA + octanoyl-CoA  (peroxisome)
   Genes: ODQ70042.1 or ODQ76795.1
   Note: Included by getModelFromHomology

152. acetyl-CoA C-acyltransferase (decanoyl-CoA), EC 2.3.1.16
   3-oxolauroyl-CoA + CoA -> acetyl-CoA + decanoyl-CoA  (peroxisome)
   Genes: ODQ70042.1 or ODQ76795.1
   Note: Included by getModelFromHomology

153. acetyl-CoA synthetase nuclear, EC 6.2.1.1
   ATP + CoA + acetate -> acetyl-CoA + AMP + diphosphate  (nucleus)
   Genes: ODQ74542.1
   Note: Included by getModelFromHomology

154. homocitrate synthase, EC 2.3.3.14
   2-oxoglutarate + acetyl-CoA + H2O -> CoA + H+ + homocitrate  (nucleus)
   Genes: ODQ74531.1
   Note: Included by getModelFromHomology

155. adenosine monophosphate deaminase, EC 3.5.4.6
   AMP + H+ + H2O -> ammonium + IMP  (cytoplasm)
   Genes: ODQ76237.1
   Note: Included by getModelFromHomology

156. adenylate kinase, EC 2.7.4.3
   AMP + ATP -> 2 ADP  (cytoplasm)
   Genes: ODQ72719.1 or ODQ74535.1
   Note: Included by getModelFromHomology

157. adenylate kinase, EC 2.7.4.10
   AMP + ATP -> 2 ADP  (mitochondrion)
   Genes: ODQ72719.1 or ODQ74535.1
   Note: Included by getModelFromHomology

158. adenylate kinase (GTP), EC 2.7.4.10
   AMP + GTP <-> ADP + GDP  (mitochondrion)
   Genes: ODQ72719.1 or ODQ74535.1
   Note: Included by getModelFromHomology

159. adenylosuccinate lyase, EC 4.3.2.2
   adenylo-succinate <-> AMP + fumarate  (cytoplasm)
   Genes: ODQ75753.1
   Note: Included by getModelFromHomology

160. argininosuccinate lyase, EC 4.3.2.1
   (N(omega)-L-arginino)succinic acid <-> fumarate + L-arginine  (cytoplasm)
   Genes: ODQ76738.1
   Note: Included by getModelFromHomology

161. fumarase, cytoplasmic, EC 4.2.1.2
   fumarate + H2O <-> (S)-malate  (cytoplasm)
   Genes: ODQ76133.1
   Note: Included by getModelFromHomology

162. arginase, EC 3.5.3.1
   H2O + L-arginine -> ornithine + urea  (cytoplasm)
   Genes: ODQ70163.1
   Note: Included by getModelFromHomology

163. ornithine carbamoyltransferase, EC 2.1.3.3
   carbamoyl phosphate + ornithine -> H+ + L-citrulline + phosphate  (cytoplasm)
   Genes: ODQ74895.1
   Note: Included by getModelFromHomology

164. ornithine decarboxylase, EC 4.1.1.17
   H+ + ornithine -> CO2 + putrescine  (cytoplasm)
   Genes: ODQ71217.1
   Note: Included by getModelFromHomology

165. alanine glyoxylate aminotransferase, EC 2.6.1.44
   glyoxylate + L-alanine -> L-glycine + pyruvate  (cytoplasm)
   Genes: ODQ70843.1
   Note: Included by getModelFromHomology

166. mitochondrial alcohol dehydrogenase, EC 1.1.1.1
   acetaldehyde + H+ + NADH -> ethanol + NAD  (mitochondrion)
   Genes: ODQ69736.1 or ODQ69736.1 or ODQ69736.1 or ODQ69736.1 or ODQ69736.1
   Note: Included by getModelFromHomology

167. aldehyde dehydrogenase (2-methylbutanol, NAD), EC 1.1.1.1
   2-methylbutanal + H+ + NADH -> 2-methylbutanol + NAD  (mitochondrion)
   Genes: ODQ69736.1 or ODQ69736.1 or ODQ69736.1 or ODQ69736.1 or ODQ69736.1
   Note: Included by getModelFromHomology

168. aldehyde dehydrogenase (2-phenylethanol, NAD), EC 1.1.1.-, 1.1.1.1, 1.1.1.284
   H+ + NADH + phenylacetaldehyde -> 2-phenylethanol + NAD  (cytoplasm)
   Genes: ODQ69736.1 or ODQ69736.1 or ODQ69736.1 or ODQ69736.1 or ODQ69736.1 or ODQ73546.1
   Note: Included by getModelFromHomology

169. aldehyde dehydrogenase (2-phenylethanol, NAD), EC 1.1.1.1
   H+ + NADH + phenylacetaldehyde -> 2-phenylethanol + NAD  (mitochondrion)
   Genes: ODQ69736.1 or ODQ69736.1 or ODQ69736.1 or ODQ69736.1 or ODQ69736.1
   Note: Included by getModelFromHomology

170. aldehyde dehydrogenase (acetylaldehyde, NAD), EC 1.2.1.5
   acetaldehyde + H2O + NAD -> acetate + 2 H+ + NADH  (mitochondrion)
   Genes: ODQ69191.1 or ODQ69510.1 or ODQ70419.1 or ODQ71777.1 or ODQ72007.1 or ODQ73381.1 or ODQ75322.1 or ODQ69191.1 or ODQ69510.1 or ODQ71777.1 or ODQ72007.1 or ODQ73381.1 or ODQ75322.1 or ODQ69191.1 or ODQ69510.1 or ODQ70419.1 or ODQ71777.1 or ODQ72007.1 or ODQ73381.1 or ODQ75322.1 or ODQ69191.1 or ODQ69510.1 or ODQ70419.1 or ODQ71777.1 or ODQ72007.1 or ODQ73381.1 or ODQ75322.1
   Note: Included by getModelFromHomology

171. aldehyde dehydrogenase (indole-3-acetaldehyde, NAD), EC 1.2.1.5
   H2O + indol-3-ylacetaldehyde + NAD -> 2 H+ + indole-3-acetate + NADH  (mitochondrion)
   Genes: ODQ69191.1 or ODQ69510.1 or ODQ70419.1 or ODQ71777.1 or ODQ72007.1 or ODQ73381.1 or ODQ75322.1 or ODQ69191.1 or ODQ69510.1 or ODQ71777.1 or ODQ72007.1 or ODQ73381.1 or ODQ75322.1 or ODQ69191.1 or ODQ69510.1 or ODQ70419.1 or ODQ71777.1 or ODQ72007.1 or ODQ73381.1 or ODQ75322.1 or ODQ69191.1 or ODQ69510.1 or ODQ70419.1 or ODQ71777.1 or ODQ72007.1 or ODQ73381.1 or ODQ75322.1
   Note: Included by getModelFromHomology

172. aldehyde dehydrogenase (isoamyl alcohol, NAD), EC 1.1.1.1
   3-methylbutanal + H+ + NADH -> isoamylol + NAD  (mitochondrion)
   Genes: ODQ69736.1 or ODQ69736.1 or ODQ69736.1 or ODQ69736.1 or ODQ69736.1
   Note: Included by getModelFromHomology

173. aldehyde dehydrogenase (isobutyl alcohol, NAD), EC 1.1.1.1
   H+ + isobutyraldehyde + NADH -> isobutanol + NAD  (mitochondrion)
   Genes: ODQ69736.1 or ODQ69736.1 or ODQ69736.1 or ODQ69736.1 or ODQ69736.1
   Note: Included by getModelFromHomology

174. aldehyde dehydrogenase (tryptophol, NAD), EC 1.1.1.1
   H+ + indol-3-ylacetaldehyde + NADH -> NAD + tryptophol  (mitochondrion)
   Genes: ODQ69736.1 or ODQ69736.1 or ODQ69736.1 or ODQ69736.1 or ODQ69736.1
   Note: Included by getModelFromHomology

175. Aminobutyraldehyde dehydrogenase, EC 1.2.1.5
   4-aminobutanal + H2O + NAD -> gamma-aminobutyrate + 2 H+ + NADH  (mitochondrion)
   Genes: ODQ69191.1 or ODQ69510.1 or ODQ70419.1 or ODQ71777.1 or ODQ72007.1 or ODQ73381.1 or ODQ75322.1 or ODQ69191.1 or ODQ69510.1 or ODQ71777.1 or ODQ72007.1 or ODQ73381.1 or ODQ75322.1 or ODQ69191.1 or ODQ69510.1 or ODQ70419.1 or ODQ71777.1 or ODQ72007.1 or ODQ73381.1 or ODQ75322.1 or ODQ69191.1 or ODQ69510.1 or ODQ70419.1 or ODQ71777.1 or ODQ72007.1 or ODQ73381.1 or ODQ75322.1
   Note: Included by getModelFromHomology

176. aspartate kinase, EC 2.7.2.4
   ATP + L-aspartate -> 4-phospho-L-aspartate + ADP  (cytoplasm)
   Genes: ODQ76338.1
   Note: Included by getModelFromHomology

177. aspartate-semialdehyde dehydrogenase, EC 1.2.1.11
   4-phospho-L-aspartate + H+ + NADPH -> L-aspartate 4-semialdehyde + NADP(+) + phosphate  (cytoplasm)
   Genes: ODQ72485.1
   Note: Included by getModelFromHomology

178. homoserine dehydrogenase (NADH), EC 1.1.1.3
   H+ + L-aspartate 4-semialdehyde + NADH -> L-homoserine + NAD  (cytoplasm)
   Genes: ODQ73084.1
   Note: Included by getModelFromHomology

179. homoserine dehydrogenase (NADP), EC 1.1.1.3
   H+ + L-aspartate 4-semialdehyde + NADPH -> L-homoserine + NADP(+)  (cytoplasm)
   Genes: ODQ73084.1
   Note: Included by getModelFromHomology

180. C-4 methyl sterol oxidase, EC 1.14.13.72
   4alpha-methylzymosterol + H+ + NADPH + oxygen -> H2O + NADP(+) + zymosterol intermediate 1a  (cytoplasm)
   Genes: ODQ72570.1
   Note: Included by getModelFromHomology

181. C-4 methyl sterol oxidase, EC 1.14.13.72
   H+ + NADPH + oxygen + zymosterol intermediate 1a -> 2 H2O + NADP(+) + zymosterol intermediate 1b  (cytoplasm)
   Genes: ODQ72570.1
   Note: Included by getModelFromHomology

182. C-4 methyl sterol oxidase, EC 1.14.13.72
   H+ + NADPH + oxygen + zymosterol intermediate 1b -> H2O + NADP(+) + zymosterol intermediate 1c  (cytoplasm)
   Genes: ODQ72570.1
   Note: Included by getModelFromHomology

183. C-s24 sterol reductase, EC 1.3.1.71
   ergosta-5,7,22,24(28)-tetraen-3beta-ol + H+ + NADPH -> ergosterol + NADP(+)  (endoplasmic reticulum)
   Genes: ODQ69265.1
   Note: Included by getModelFromHomology

184. CAAX farnesyltransferase, EC 2.5.1.58
   4-hydroxybenzoate + nonaprenyl diphosphate <-> diphosphate + 2 H+ + nonaprenyl 4-hydroxybenzoate  (cytoplasm)
   Genes: ODQ72784.1 and ODQ72611.1
   Note: Included by getModelFromHomology

185. catalase, EC 1.11.1.6
   2 hydrogen peroxide -> 2 H2O + oxygen  (cytoplasm)
   Genes: ODQ71374.1 or ODQ72377.1 or ODQ73170.1 or ODQ71374.1 or ODQ72377.1 or ODQ73170.1 or ODQ71374.1 or ODQ72377.1 or ODQ73170.1
   Note: Included by getModelFromHomology

186. catalase, EC 1.11.1.6
   2 hydrogen peroxide -> 2 H2O + oxygen  (peroxisome)
   Genes: ODQ71374.1 or ODQ72377.1 or ODQ73170.1 or ODQ71374.1 or ODQ72377.1 or ODQ73170.1 or ODQ71374.1 or ODQ72377.1 or ODQ73170.1
   Note: Included by getModelFromHomology

187. citrate to cis-aconitate(3-), cytoplasmic, EC 4.2.1.3
   citrate <-> cis-aconitate + H2O  (cytoplasm)
   Genes: ODQ71902.1 or ODQ72528.1 or ODQ71902.1 or ODQ72528.1
   Note: Included by getModelFromHomology

188. cis-aconitate(3-) to isocitrate, EC 4.2.1.3
   cis-aconitate + H2O <-> isocitrate  (cytoplasm)
   Genes: ODQ71902.1 or ODQ72528.1 or ODQ71902.1 or ODQ72528.1
   Note: Included by getModelFromHomology

189. cysteine synthase, EC 2.5.1.47, 2.5.1.49
   hydrogen sulfide + O-acetyl-L-serine -> acetate + H+ + L-cysteine  (cytoplasm)
   Genes: ODQ74956.1
   Note: Included by getModelFromHomology

190. formaldehyde dehydrogenase, EC 1.1.1.-, 1.1.1.1, 1.1.1.284
   formaldehyde + glutathione + NAD -> H+ + NADH + S-formylglutathione  (cytoplasm)
   Genes: ODQ73546.1
   Note: Included by getModelFromHomology

191. fumarase, EC 4.2.1.2
   fumarate + H2O <-> (S)-malate  (mitochondrion)
   Genes: ODQ76133.1
   Note: Included by getModelFromHomology

192. malate dehydrogenase, EC 1.1.1.37
   (S)-malate + NAD <-> H+ + NADH + oxaloacetate  (mitochondrion)
   Genes: ODQ71211.1 or ODQ72602.1 or ODQ71211.1 or ODQ72602.1
   Note: Included by getModelFromHomology

193. 2-methylcitrate synthase, EC 2.3.3.1
   H2O + oxaloacetate + propionyl-CoA -> 2-methylcitrate + CoA + H+  (mitochondrion)
   Genes: ODQ74140.1 or ODQ76391.1 or ODQ74140.1 or ODQ76391.1
   Note: Included by getModelFromHomology

194. glycine hydroxymethyltransferase, EC 2.1.2.1
   L-serine + THF <-> 5,10-methylenetetrahydrofolate + H2O + L-glycine  (mitochondrion)
   Genes: ODQ74139.1 or ODQ74139.1
   Note: Included by getModelFromHomology

195. hexokinase (D-fructose:ATP), EC 2.7.1.1
   ATP + D-fructose -> ADP + D-fructose 6-phosphate + H+  (cytoplasm)
   Genes: ODQ72957.1 or ODQ76220.1
   Note: Included by getModelFromHomology

196. hexokinase (D-glucose:ATP), EC 2.7.1.1, 2.7.1.2
   ATP + D-glucose -> ADP + D-glucose 6-phosphate + H+  (cytoplasm)
   Genes: ODQ72957.1 or ODQ76220.1 or ODQ72957.1 or ODQ76220.1
   Note: Included by getModelFromHomology

197. myo-inositol-1-phosphate synthase, EC 5.5.1.4
   D-glucose 6-phosphate -> 1D-myo-inositol 1-phosphate  (cytoplasm)
   Genes: ODQ68800.1 or ODQ74804.1
   Note: Included by getModelFromHomology

198. phosphoglucomutase, EC 5.4.2.2
   D-glucose 6-phosphate <-> D-glucose 1-phosphate  (cytoplasm)
   Genes: ODQ72706.1
   Note: Included by getModelFromHomology

199. UTP-glucose-1-phosphate uridylyltransferase, EC 2.7.7.9
   D-glucose 1-phosphate + H+ + UTP <-> diphosphate + UDP-D-glucose  (cytoplasm)
   Genes: ODQ75666.1
   Note: Included by getModelFromHomology

200. UDPglucose 4-epimerase, EC 5.1.3.2, 5.1.3.3
   UDP-D-glucose <-> UDP-D-galactose  (cytoplasm)
   Genes: ODQ69622.1
   Note: Included by getModelFromHomology

201. hexokinase (D-mannose:ATP), EC 2.7.1.1
   ATP + D-mannose -> ADP + D-mannose 6-phosphate + H+  (cytoplasm)
   Genes: ODQ72957.1 or ODQ76220.1
   Note: Included by getModelFromHomology

202. phosphomannomutase, EC 5.4.2.8
   D-mannose 1-phosphate <-> D-mannose 6-phosphate  (cytoplasm)
   Genes: ODQ73238.1
   Note: Included by getModelFromHomology

203. isocitrate dehydrogenase (NADP+), peroxisomal, EC 1.1.1.42
   isocitrate + NADP(+) -> 2-oxoglutarate + CO2 + NADPH  (peroxisome)
   Genes: ODQ71238.1
   Note: Included by getModelFromHomology

204. aspartate transaminase, EC 2.6.1.1
   2-oxoglutarate + L-aspartate <-> L-glutamate + oxaloacetate  (peroxisome)
   Genes: ODQ71164.1 or ODQ72051.1 or ODQ71164.1 or ODQ72051.1
   Note: Included by getModelFromHomology

205. tyrosine transaminase, EC 2.6.1.1
   3-(4-hydroxyphenyl)pyruvate + L-glutamate -> 2-oxoglutarate + L-tyrosine  (peroxisome)
   Genes: ODQ71164.1 or ODQ72051.1 or ODQ71164.1 or ODQ72051.1
   Note: Included by getModelFromHomology

206. L-erythro-4-hydroxyglutamate:2-oxoglutarate aminotransferase, EC 2.6.1.1
   2-oxoglutarate + erythro-4-hydroxy-L-glutamic acid -> 4-hydroxy-2-oxoglutarate + L-glutamate  (peroxisome)
   Genes: ODQ71164.1 or ODQ72051.1 or ODQ71164.1 or ODQ72051.1
   Note: Included by getModelFromHomology

207. malate dehydrogenase, peroxisomal, EC 1.1.1.37
   (S)-malate + NAD <-> H+ + NADH + oxaloacetate  (peroxisome)
   Genes: ODQ71211.1 or ODQ72602.1 or ODQ71211.1 or ODQ72602.1
   Note: Included by getModelFromHomology

208. itaconate-CoA ligase (ADP-forming), EC 6.2.1.5
   ATP + CoA + itaconate <-> ADP + itaconyl-CoA + phosphate  (mitochondrion)
   Genes: ODQ76583.1 and ODQ74215.1
   Note: Included by getModelFromHomology

209. L-allo-threonine aldolase, EC 4.1.2.48
   L-allothreonine -> acetaldehyde + L-glycine  (cytoplasm)
   Genes: ODQ76686.1
   Note: Included by getModelFromHomology

210. L-hydroxyproline reductase (NADP), EC 1.5.1.2
   1-pyrroline-3-hydroxy-5-carboxylic acid + 2 H+ + NADPH -> L-proline + NADP(+)  (cytoplasm)
   Genes: ODQ73825.1
   Note: Included by getModelFromHomology

211. L-threonine deaminase, EC 4.3.1.17, 4.3.1.19
   L-threonine -> 2-oxobutanoate + ammonium  (cytoplasm)
   Genes: ODQ72615.1
   Note: Included by getModelFromHomology

212. L-threonine deaminase, EC 4.3.1.19
   L-threonine -> 2-oxobutanoate + ammonium  (mitochondrion)
   Genes: ODQ69765.1
   Note: Included by getModelFromHomology

213. 2-aceto-2-hydroxybutanoate synthase, EC 2.2.1.6
   2-oxobutanoate + H+ + pyruvate -> (S)-2-acetyl-2-hydroxybutanoate + CO2  (mitochondrion)
   Genes: ODQ76162.1 or (ODQ72120.1 and ODQ76162.1)
   Note: Included by getModelFromHomology

214. ketol-acid reductoisomerase (2-aceto-2-hydroxybutanoate), EC 1.1.1.86
   (S)-2-acetyl-2-hydroxybutanoate + H+ + NADPH -> (2R,3R)-2,3-dihydroxy-3-methylpentanoate + NADP(+)  (mitochondrion)
   Genes: ODQ74361.1
   Note: Included by getModelFromHomology

215. dihydroxy-acid dehydratase (2,3-dihydroxy-3-methylpentanoate), EC 4.2.1.9
   (2R,3R)-2,3-dihydroxy-3-methylpentanoate -> (S)-3-methyl-2-oxopentanoate + H2O  (mitochondrion)
   Genes: ODQ69780.1
   Note: Included by getModelFromHomology

216. lanosterol synthase, EC 5.4.99.7
   (S)-2,3-epoxysqualene -> lanosterol  (cytoplasm)
   Genes: ODQ73786.1
   Note: Included by getModelFromHomology

217. cytochrome P450 lanosterol 14-alpha-demethylase (NADP), EC 1.14.13.70, 1.6.2.4
   2 H+ + lanosterol + 3 NADPH + 3 oxygen -> 4,4-dimethyl-5alpha-cholesta-8,14,24-trien-3beta-ol + formate + 4 H2O + 3 NADP(+)  (cytoplasm)
   Genes: ODQ71221.1 and ODQ74566.1
   Note: Included by getModelFromHomology

218. C-14 sterol reductase, EC 1.3.1.70
   4,4-dimethyl-5alpha-cholesta-8,14,24-trien-3beta-ol + H+ + NADPH -> 14-demethyllanosterol + NADP(+)  (cytoplasm)
   Genes: ODQ75451.1
   Note: Included by getModelFromHomology

219. C-4 sterol methyl oxidase (4,4-dimethylzymosterol), EC 1.14.13.72
   14-demethyllanosterol + 3 H+ + 3 NADPH + 3 oxygen -> 4beta-methylzymosterol-4alpha-carboxylic acid + 4 H2O + 3 NADP(+)  (cytoplasm)
   Genes: ODQ72570.1
   Note: Included by getModelFromHomology

220. C-3 sterol dehydrogenase (4-methylzymosterol), EC 1.1.1.170
   4beta-methylzymosterol-4alpha-carboxylic acid + NAD -> 3-dehydro-4-methylzymosterol + CO2 + H+ + NADH  (cytoplasm)
   Genes: ODQ70337.1
   Note: Included by getModelFromHomology

221. phosphoacetylglucosamine mutase, EC 5.4.2.3
   N-acetyl-D-glucosamine 6-phosphate <-> N-acetyl-alpha-D-glucosamine 1-phosphate  (cytoplasm)
   Genes: ODQ73541.1
   Note: Included by getModelFromHomology

222. UDP-N-acetylglucosamine diphosphorylase, EC 2.7.7.23
   H+ + N-acetyl-alpha-D-glucosamine 1-phosphate + UTP <-> diphosphate + UDP-N-acetyl-alpha-D-glucosamine  (cytoplasm)
   Genes: ODQ76721.1
   Note: Included by getModelFromHomology

223. phosphoribosyl amino imidazolesuccinocarbozamide synthetase, EC 6.3.2.6
   ATP + L-aspartate + phosphoribosyl-carboxy-aminoimidazole -> 5'-phosphoribosyl-4-(N-succinocarboxamide)-5-aminoimidazole + ADP + H+ + phosphate  (cytoplasm)
   Genes: ODQ74799.1
   Note: Included by getModelFromHomology

224. adenylosuccinate lyase (AICAR), EC 4.3.2.2
   5'-phosphoribosyl-4-(N-succinocarboxamide)-5-aminoimidazole -> AICAR + fumarate  (cytoplasm)
   Genes: ODQ75753.1
   Note: Included by getModelFromHomology

225. pyrroline-5-carboxylate reductase, EC 1.5.1.2
   1-pyrroline-5-carboxylate + 2 H+ + NADPH -> L-proline + NADP(+)  (cytoplasm)
   Genes: ODQ73825.1
   Note: Included by getModelFromHomology

226. pyruvate dehydrogenase, EC 1.2.4.1, 1.8.1.4, 2.3.1.12
   CoA + NAD + pyruvate -> acetyl-CoA + CO2 + NADH  (mitochondrion)
   Genes: (ODQ70549.1 and ODQ74985.1 and ODQ76554.1 and ODQ71639.1 and ODQ72966.1) or ODQ75009.1
   Note: Included by getModelFromHomology

227. S-adenosyl-methionine delta-24-sterol-c-methyltransferase, EC 2.1.1.41
   S-adenosyl-L-methionine + zymosterol -> fecosterol + H+ + S-adenosyl-L-homocysteine  (cytoplasm)
   Genes: ODQ71924.1
   Note: Included by getModelFromHomology

228. C-8 sterol isomerase, EC 5.-.-.-
   fecosterol -> episterol  (cytoplasm)
   Genes: ODQ70443.1 or ODQ70443.1
   Note: Included by getModelFromHomology

229. C-5 sterol desaturase, EC 1.14.19.20
   episterol + H+ + NADPH + oxygen -> ergosta-5,7,24(28)-trien-3beta-ol + 2 H2O + NADP(+)  (cytoplasm)
   Genes: ODQ71101.1
   Note: Included by getModelFromHomology

230. C-22 sterol desaturase (NADP), EC 1.14.19.41
   ergosta-5,7,24(28)-trien-3beta-ol + H+ + NADPH + oxygen -> ergosta-5,7,22,24(28)-tetraen-3beta-ol + 2 H2O + NADP(+)  (cytoplasm)
   Genes: ODQ76372.1
   Note: Included by getModelFromHomology

231. squalene epoxidase (NAD), EC 1.14.14.17
   H+ + NADH + oxygen + squalene -> (S)-2,3-epoxysqualene + H2O + NAD  (endoplasmic reticulum)
   Genes: ODQ70861.1
   Note: Included by getModelFromHomology

232. squalene epoxidase (NADP), EC 1.14.14.17
   H+ + NADPH + oxygen + squalene -> (S)-2,3-epoxysqualene + H2O + NADP(+)  (endoplasmic reticulum)
   Genes: ODQ70861.1
   Note: Included by getModelFromHomology

233. sulfate adenylyltransferase, EC 2.7.7.4
   ATP + H+ + sulphate -> 5'-adenylyl sulfate + diphosphate  (cytoplasm)
   Genes: ODQ75936.1
   Note: Included by getModelFromHomology

234. threonine aldolase, EC 4.1.2.48
   L-threonine -> acetaldehyde + L-glycine  (cytoplasm)
   Genes: ODQ76686.1
   Note: Included by getModelFromHomology

235. 3-oxoacyl-ACP reductase (3-hydroxybutanoyl-ACP), EC 1.1.1.100
   H+ + NADPH + acetoacetyl-ACP -> NADP(+) + 3-hydroxybutanoyl-ACP  (mitochondrion)
   Genes: ODQ70334.1
   Note: Included by getModelFromHomology

236. 3-oxoacyl-ACP reductase (3-hydroxyhexanoyl-ACP), EC 1.1.1.100
   H+ + NADPH + 3-oxo-hexanoyl-ACP -> NADP(+) + 3-hydroxyhexanoyl-ACP  (mitochondrion)
   Genes: ODQ70334.1
   Note: Included by getModelFromHomology

237. 3-oxoacyl-ACP reductase (3-hydroxyoctanoyl-ACP), EC 1.1.1.100
   H+ + NADPH + 3-oxo-octanoyl-ACP -> NADP(+) + 3-hydroxyoctanoyl-ACP  (mitochondrion)
   Genes: ODQ70334.1
   Note: Included by getModelFromHomology

238. acetyl-CoA C-acyltransferase (acetyl-CoA), EC 2.3.1.16
   CoA + acetoacetyl-CoA -> 2 acetyl-CoA  (peroxisome)
   Genes: ODQ70042.1 or ODQ76795.1
   Note: Included by getModelFromHomology

239. acetyl-CoA C-acyltransferase (butanoyl-CoA), EC 2.3.1.16
   CoA + 3-oxohexanoyl-CoA -> acetyl-CoA + butanoyl-CoA  (peroxisome)
   Genes: ODQ70042.1 or ODQ76795.1
   Note: Included by getModelFromHomology

240. acetyl-CoA C-acyltransferase (hexanoyl-CoA), EC 2.3.1.16
   CoA + 3-oxooctanoyl-CoA -> acetyl-CoA + hexanoyl-CoA  (peroxisome)
   Genes: ODQ70042.1 or ODQ76795.1
   Note: Included by getModelFromHomology

241. acetyl-CoA C-acyltransferase (stearoyl-CoA), EC 2.3.1.16
   CoA + 3-oxoicosanoyl-CoA -> acetyl-CoA + stearoyl-CoA  (peroxisome)
   Genes: ODQ70042.1 or ODQ76795.1
   Note: Included by getModelFromHomology

242. acetyl-CoA C-acyltransferase (icosanoyl-CoA), EC 2.3.1.16
   CoA + 3-oxodocosanoyl-CoA -> acetyl-CoA + icosanoyl-CoA  (peroxisome)
   Genes: ODQ70042.1 or ODQ76795.1
   Note: Included by getModelFromHomology

243. acetyl-CoA C-acyltransferase (docosanoyl-CoA), EC 2.3.1.16
   CoA + 3-oxotetracosanoyl-CoA -> acetyl-CoA + docosanoyl-CoA  (peroxisome)
   Genes: ODQ70042.1 or ODQ76795.1
   Note: Included by getModelFromHomology

244. acetyl-CoA C-acyltransferase (cis-tetradec-7-enoyl-CoA), EC 2.3.1.16
   CoA + 3-oxo-cis-hexadec-9-enoyl-CoA -> acetyl-CoA + cis-tetradec-7-enoyl-CoA  (peroxisome)
   Genes: ODQ70042.1 or ODQ76795.1
   Note: Included by getModelFromHomology

245. acetyl-CoA C-acyltransferase (cis-dodec-5-enoyl-CoA), EC 2.3.1.16
   CoA + 3-oxo-cis-tetradec-7-enoyl-CoA -> acetyl-CoA + cis-dodec-5-enoyl-CoA  (peroxisome)
   Genes: ODQ70042.1 or ODQ76795.1
   Note: Included by getModelFromHomology

246. acetyl-CoA C-acyltransferase (cis-dec-3-enoyl-CoA), EC 2.3.1.16
   CoA + 3-oxo-cis-dodec-5-enoyl-CoA -> acetyl-CoA + cis-dec-3-enoyl-CoA  (peroxisome)
   Genes: ODQ70042.1 or ODQ76795.1
   Note: Included by getModelFromHomology

247. acetyl-CoA C-acyltransferase (cis-hexadec-7-enoyl-CoA), EC 2.3.1.16
   CoA + 3-oxo-cis-octadec-9-enoyl-CoA -> acetyl-CoA + cis-hexadec-7-enoyl-CoA  (peroxisome)
   Genes: ODQ70042.1 or ODQ76795.1
   Note: Included by getModelFromHomology

248. acetyl-CoA C-acyltransferase (cis-tetradec-5-enoyl-CoA), EC 2.3.1.16
   CoA + 3-oxo-cis-hexadec-7-enoyl-CoA -> acetyl-CoA + cis-tetradec-5-enoyl-CoA  (peroxisome)
   Genes: ODQ70042.1 or ODQ76795.1
   Note: Included by getModelFromHomology

249. acetyl-CoA C-acyltransferase (cis-dodec-3-enoyl-CoA), EC 2.3.1.16
   CoA + 3-oxo-cis-tetradec-5-enoyl-CoA -> acetyl-CoA + cis-dodec-3-enoyl-CoA  (peroxisome)
   Genes: ODQ70042.1 or ODQ76795.1
   Note: Included by getModelFromHomology

Subsystem: Biosynthesis of antibiotics